Path2Models BMID000000142489: Biotin metabolism
Organism: Eubacterium siraeum V10Sc8a
8 reactions and 5 genes.
The model assigns no subsystems; reactions are grouped by the KEGG pathway of their KEGG reaction, so a group may be only a fragment of its pathway. Arrows are two-way because the pipeline did not curate directions.

1. Biotinyl-5'-AMP:apo-[carboxylase] ligase (AMP-forming), EC 6.3.4.10, 6.3.4.11, 6.3.4.15, 6.3.4.9
   H(+) + AMP + Holo-[carboxylase] <=> biotinyl-5'-AMP + Apo-[carboxylase]  (intracellular)
   Genes: ES1_14210

2. biotin:CoA ligase (AMP-forming), EC 6.2.1.11, 6.3.4.10, 6.3.4.11, 6.3.4.15, 6.3.4.9
   H(+) + ATP + biotin <=> diphosphate(3-) + biotinyl-5'-AMP  (intracellular)
   Genes: ES1_14210

3. 3-hydroxyglutaryl-[acp]-methyl-ester:NADP+ oxidoreductase, EC 1.1.1.100
   H(+) + NADPH + 3-Ketoglutaryl-[acp] methyl ester <=> NADP(+) + 3-Hydroxyglutaryl-[acp] methyl ester  (intracellular)
   Genes: ES1_18760 or ES1_25810

4. 3-hydroxyglutaryl-[acp]-methyl-ester hydro-lyase, EC 4.2.1.59
   H2O + Enoylglutaryl-[acp] methyl ester <=> 3-Hydroxyglutaryl-[acp] methyl ester  (intracellular)
   Genes: ES1_25780

5. 3-hydroxypimeloyl-[acp]-methyl-ester:NADP+ oxidoreductase, EC 1.1.1.100
   H(+) + NADPH + 3-Ketopimeloyl-[acp] methyl ester <=> NADP(+) + 3-Hydroxypimeloyl-[acp] methyl ester  (intracellular)
   Genes: ES1_18760 or ES1_25810

6. 3-hydroxypimeloyl-[acp]-methyl-ester hydro-lyase, EC 4.2.1.59
   H2O + Enoylpimeloyl-[acp] methyl ester <=> 3-Hydroxypimeloyl-[acp] methyl ester  (intracellular)
   Genes: ES1_25780

7. glutaryl-[acp]-methyl-ester:malonyl-[acyl-carrier protein] C-acyltransferase (decarboxylating), EC 2.3.1.179, 2.3.1.41
   CO(2) + holo-[acyl-carrier protein] + 3-Ketopimeloyl-[acp] methyl ester <=> carboxyacetyl-[acyl-carrier protein] + Glutaryl-[acp] methyl ester  (intracellular)
   Genes: ES1_25800

8. malonyl-[acyl-carrier protein]-methyl-ester:malonyl-[acyl-carrier protein] C-acyltransferase, EC 2.3.1.179, 2.3.1.41
   CO(2) + holo-[acyl-carrier protein] + 3-Ketoglutaryl-[acp] methyl ester <=> carboxyacetyl-[acyl-carrier protein] + Malonyl-[acp] methyl ester  (intracellular)
   Genes: ES1_25800

Genes: ES1_14210, ES1_18760, ES1_25810, ES1_25780, ES1_25800